One subsystem of AGORA 1.03 Lactobacillus reuteri MM4-1A, a genome-scale metabolic model of Lactobacillus reuteri MM4-1A: 3 reactions and 3 genes.

1. Guanine Phosphoribosyltransferase, EC 2.4.2.22, 2.4.2.7, 2.4.2.8
   Guanine + 5-Phospho-alpha-D-ribose 1-diphosphate -> GMP + Diphosphate  (cytosol)
   Genes: 548485.3.peg.1840 or 548485.3.peg.363

2. Hypoxanthine Phosphoribosyltransferase (Hypoxanthine), EC 2.4.2.8
   Hypoxanthine + 5-Phospho-alpha-D-ribose 1-diphosphate -> IMP + Diphosphate  (cytosol)
   Genes: 548485.3.peg.1840 or 548485.3.peg.363

3. uracil phosphoribosyltransferase, EC 2.4.2.9
   5-Phospho-alpha-D-ribose 1-diphosphate + uracil -> Diphosphate + UMP  (cytosol)
   Genes: 548485.3.peg.270

Subsystem: Nucleotide salvage pathway